EMBL GEMs Weissella koreensis KACC 15510: Methionine Metabolism
Organism: Weissella koreensis KACC 15510
4 reactions and 1 gene.
The model file names no subsystems; reactions are grouped by the subsystem or pathway that their identifiers have in BiGG, VMH, KEGG or MetaCyc, so a group may be only a fragment of its pathway.

reaction | equation | compartment | EC | gene rule | PMID
Cystathionine b-lyase | L-Cystathionine + H2O -> L-Homocysteine + Ammonium + Pyruvate | cytosol | 4.4.1.8 | - | -
Homocysteine S-methyltransferase | S-Adenosyl-L-methionine + L-Homocysteine -> S-Adenosyl-L-homocysteine + H+ + L-Methionine | cytosol | 2.1.1.10 | - | -
Cytosine 5 methyltransferase | S-Adenosyl-L-methionine + Cytosine <-> S-Adenosyl-L-homocysteine + H+ + 5-Methylcytosine | cytosol | 2.1.1.37 | - | -
Methionine adenosyltransferase | ATP + H2O + L-Methionine -> S-Adenosyl-L-methionine + Phosphate + Diphosphate | cytosol | 2.5.1.6 | metK [WP_006846046_1] | -